Model Exported from COBRA Toolbox (emilpaulitz/PCM): Oxidative phosphate pentose cycle
Organism: an organism or community that the file does not name
8 reactions and 10 genes.

1. alpha-D-Glucose 6-phosphate ketol-isomerase (R02739), EC 5.3.1.9, 5.1.3.15
   alpha-D-Glucose 6-phosphate <-> 2 H+, proton + beta-D-glucose 6-phosphate  (chloroplast)
   Genes: ATBur_0_4G31710

2. D-xylulose-5-phosphate:thiamin diphosphate glycolaldehydetransferase; (R06861), EC 2.2.1.1
   ThPP, Thiamine pyrophosphate + 2 H+, proton + Xylulose 5-phosphate <-> Glyceraldehyde 3-phosphate + alpha,beta-Dihydroxyethyl-TPP  (chloroplast)
   Genes: ATBur_0_2G44000 or ATBur_0_3G55600

3. sedoheptulose-7-phosphate:D-glyceraldehyde-3-phosphate glyceronetransferase (R08575), EC 2.2.1.2
   2 H+, proton + Glyceraldehyde 3-phosphate + Sedoheptulose 7-phosphate <-> D-Fructose 6-phosphate + Erythrose 4-phosphate  (chloroplast)
   Genes: ATBur_0_5G21330

4. alpha-D-Glucose 6-phosphate ketol-isomerase (R02740), EC 5.3.1.9
   alpha-D-Glucose 6-phosphate <-> D-Fructose 6-phosphate  (chloroplast)
   Genes: ATBur_0_4G31710

5. D-sedoheptulose-7-phosphate:thiamin diphosphate glycolaldehydetransferase (R06863), EC 2.2.1.1
   ThPP, Thiamine pyrophosphate + 2 H+, proton + Sedoheptulose 7-phosphate <-> D-Ribose 5-phosphate + alpha,beta-Dihydroxyethyl-TPP  (chloroplast)
   Genes: ATBur_0_2G44000 or ATBur_0_3G55600

6. D-ribose-5-phosphate aldose-ketose-isomerase (R01056), EC 5.3.1.6
   D-Ribose 5-phosphate <-> Ribulose 5-phosphate  (chloroplast)
   Genes: ATBur_0_3G13960

7. D-Ribulose-5-phosphate 3-epimerase (R01529), EC 5.1.3.1
   Ribulose 5-phosphate <-> Xylulose 5-phosphate  (chloroplast)
   Genes: ATBur_0_5G60140

8. beta-D-glucose-6-phosphate:NADP+ 1-oxoreductase (R02736), EC 1.1.1.49
   NADP+ + beta-D-glucose 6-phosphate -> NADPH + H+, proton + Glucono-delta-lactone-6-phosphate  (chloroplast)
   Genes: ATBur_0_1G18190 or ATBur_0_1G32440 or ATBur_0_5G21040 or ATBur_0_5G36180